AGORA2 Enterococcus faecium HM1071: Thiamine metabolism
Organism: Enterococcus faecium HM1071
5 reactions and 6 genes.

- 4-Amino-5-hydroxymethyl-2-methylpyrimidine + ATP → 4-Amino-2-methyl-5-phosphomethylpyrimidine + ADP + H+ in the cytosol. hydroxymethylpyrimidine kinase (ATP) (EC 2.7.1.49), encoded by SIC_RS06165.
- 4-Amino-2-methyl-5-phosphomethylpyrimidine + ATP → 2-Methyl-4-amino-5-hydroxymethylpyrimidine diphosphate + ADP in the cytosol. phosphomethylpyrimidine kinase (EC 2.7.4.7), encoded by 1157447.3.1420_18.peg.
- Adenylyl-[ThiS protein] + S-sulfanylcysteine-[IscS protein] + NADPH ⇌ AMP + HS-[IscS protein] + NADP+ + Thiocarboxy-[ThiS protein] in the cytosol. tRNA uracil 4-sulfurtransferase, encoded by 1157447.3.1734_15.peg.
- ATP + L-cysteine + 1-deoxy-D-xylulose 5-phosphate + L-tyrosine → 4-Hydroxy-benzyl alcohol + 4-Methyl-5-(2-phosphoethyl)-thiazole + L-alanine + AMP + CO2 + H2O + H+ + Diphosphate in the cytosol. thiazole phosphate synthesis, encoded by unknown genes and (SIC_RS13935 or SIC_RS07750) and unknown genes.
- ATP + Thiamin → AMP + H+ + Thiamine diphosphate in the cytosol. Thiamin Pyrophosphokinase (Ec 2.7.6.2), encoded by SIC_RS14440.